ML_bin_9_pep (JianfengLiu1/Biohydrogen_GEMs_iMeta): Cofactor and Prosthetic Group Biosynthesis
Organism: an organism or community that the file does not name
62 reactions and 28 genes.
The model file names no subsystems; reactions are grouped by the subsystem or pathway that their identifiers have in BiGG, VMH, KEGG or MetaCyc, so a group may be only a fragment of its pathway.

- L-Aspartate + H+ => Beta-Alanine + CO2 in the cytosol. Aspartate 1-decarboxylase (EC 4.1.1.11, 4.1.1.15), encoded by ML_bin_9_GM001317.
- Beta-Alanine + ATP + (R)-Pantoate => AMP + H+ + (R)-Pantothenate + Diphosphate in the cytosol. Pantothenate synthase (EC 6.3.2.1), encoded by ML_bin_9_GM001318.
- ATP + (R)-Pantothenate => D-4'-Phosphopantothenate + ADP + H+ in the cytosol. Pantothenate kinase (EC 2.7.1.33), encoded by ML_bin_9_GM001187.
- D-4'-Phosphopantothenate + CTP + L-Cysteine => N-((R)-4-Phosphopantothenoyl)-L-cysteine + CMP + H+ + Diphosphate in the cytosol. Phosphopantothenate-cysteine ligase (EC 6.3.2.5), encoded by ML_bin_9_GM002007.
- N-((R)-4-Phosphopantothenoyl)-L-cysteine + H+ => CO2 + Pantetheine 4'-phosphate in the cytosol. Phosphopantothenoylcysteine decarboxylase (EC 4.1.1.36), encoded by ML_bin_9_GM002007.
- ATP + H+ + Pantetheine 4'-phosphate => Dephospho-CoA + Diphosphate in the cytosol. Pantetheine-phosphate adenylyltransferase (EC 2.7.7.3), encoded by ML_bin_9_GM001006.
- L-Aspartate + Ubiquinone-8 => H+ + Iminoaspartate + Ubiquinol-8 in the cytosol. L-aspartate oxidase, encoded by ML_bin_9_GM001126.
- Dihydroxyacetone phosphate + Iminoaspartate => 2 H2O + Phosphate + Quinolinate in the cytosol. Quinolinate synthase (EC 2.5.1.72), encoded by ML_bin_9_GM001127.
- 2 H+ + 5-Phospho-alpha-D-ribose 1-diphosphate + Quinolinate => CO2 + Nicotinate D-ribonucleotide + Diphosphate in the cytosol. Nicotinate-nucleotide diphosphorylase (carboxylating) (EC 2.4.2.19), encoded by ML_bin_9_GM001125.
- L-Aspartate + Menaquinone 8 => H+ + Iminoaspartate + Menaquinol 8 in the cytosol. L-aspartate oxidase, encoded by ML_bin_9_GM001126.
- L-Aspartate + Fumarate => H+ + Iminoaspartate + Succinate in the cytosol. L-aspartate oxidase (EC 1.5.99), encoded by ML_bin_9_GM001126.
- L-Aspartate + O2 => Hydrogen peroxide + H+ + Iminoaspartate in the cytosol. L-aspartate oxidase (EC 1.4.3.16), encoded by ML_bin_9_GM001126.
- L-Cysteine + Dethiobiotin <=> L-Alanine + Biotin + 2 H+ in the cytosol. Biotin synthase (ala-L producing), no gene assigned.
- Dethiobiotin + 2 Sulfur <=> Biotin + Hydrogen sulfide in the cytosol. Biotin synthase (EC 2.8.1.6), no gene assigned.
- 1-hydroxy-2-methyl-2-(E)-butenyl 4-diphosphate + H+ + NADH => Dimethylallyl diphosphate + H2O + NAD+ in the cytosol. 1-hydroxy-2-methyl-2-(E)-butenyl 4-diphosphate reductase (dmpp) (EC 1.17.1.2), encoded by ML_bin_9_GM000822.
- Dimethylallyl diphosphate + Isopentenyl diphosphate => Geranyl diphosphate + Diphosphate in the cytosol. Dimethylallyltranstransferase (EC 2.5.1.1), encoded by ML_bin_9_GM000532 or ML_bin_9_GM001984.
- Geranyl diphosphate + Isopentenyl diphosphate => Farnesyl diphosphate + Diphosphate in the cytosol. Geranyltranstransferase (EC 2.5.1.10), encoded by ML_bin_9_GM000532 or ML_bin_9_GM001984.
- Farnesyl diphosphate + 5 Isopentenyl diphosphate => All-trans-Octaprenyl diphosphate + 5 Diphosphate in the cytosol. Octaprenyl pyrophosphate synthase (EC 2.5.1.90), encoded by ML_bin_9_GM000532.
- 1,4-Dihydroxy-2-naphthoate + H+ + All-trans-Octaprenyl diphosphate => 2-Demethylmenaquinol 8 + CO2 + Diphosphate in the cytosol. 1,4-dihydroxy-2-naphthoate octaprenyltransferase (EC 2.5.1.74), no gene assigned.
- Farnesyl diphosphate + 8 Isopentenyl diphosphate + H+ => 8 Diphosphate + Undecaprenyl diphosphate in the cytosol. Undecaprenyl diphosphate synthase (EC 2.5.1.31), encoded by ML_bin_9_GM000432.
- Isopentenyl diphosphate <=> Dimethylallyl diphosphate in the cytosol. Isopentenyl-diphosphate D-isomerase (EC 5.3.3.2), encoded by ML_bin_9_GM000863.
- 1-hydroxy-2-methyl-2-(E)-butenyl 4-diphosphate + H+ + NADH => H2O + Isopentenyl diphosphate + NAD+ in the cytosol. 1-hydroxy-2-methyl-2-(E)-butenyl 4-diphosphate reductase (ipdp) (EC 1.17.1.2), encoded by ML_bin_9_GM000822.
- ATP + L-Threonine => ADP + H+ + L-Threonine O-3-phosphate in the cytosol. L threonine kinase (EC 2.7.1.177), encoded by ML_bin_9_GM001942.
- 2-phospho-4-(cytidine 5'-diphospho)-2-C-methyl-D-erythritol => 2-C-methyl-D-erythritol 2,4-cyclodiphosphate + CMP in the cytosol. 2-C-methyl-D-erythritol 2,4-cyclodiphosphate synthase (EC 4.6.1.12), no gene assigned.
- 3-Methyl-2-oxobutanoate + H2O + 5,10-Methylenetetrahydrofolate => 2-Dehydropantoate + 5,6,7,8-Tetrahydrofolate in the cytosol. 3-methyl-2-oxobutanoate hydroxymethyltransferase (EC 2.1.2.11), encoded by ML_bin_9_GM001319.
- 2-Dehydropantoate + H+ + NADPH => NADP+ + (R)-Pantoate in the cytosol. 2-dehydropantoate 2-reductase (EC 1.1.1.169), encoded by ML_bin_9_GM001747.
- H2O + NAD+ => AMP + 2 H+ + NMN in the cytosol. NAD diphosphatase (EC 3.6.1.22, 3.6.1.9), no gene assigned.
- ATP + H+ + NMN => NAD+ + Diphosphate in the cytosol. Nicotinamide-nucleotide adenylyltransferase (EC 2.7.7.1, 2.7.7.18), encoded by ML_bin_9_GM001867.
- ATP + NAD+ => ADP + H+ + NADP+ in the cytosol. NAD kinase (EC 2.7.1.23), encoded by ML_bin_9_GM001979.
- ATP + Deamino-NAD+ + Ammonium => AMP + H+ + NAD+ + Diphosphate in the cytosol. NAD synthase (nh3) (EC 6.3.1.5, 6.3.5.1), encoded by ML_bin_9_GM000103 or ML_bin_9_GM001809.
- O-Succinylbenzoyl-CoA => CoA + 1,4-Dihydroxy-2-naphthoate in the cytosol. Naphthoate synthase (EC 4.1.3.36), no gene assigned.
- Glyceraldehyde 3-phosphate + L-Glutamine + D-Ribulose 5-phosphate <=> L-Glutamate + 3 H2O + H+ + Phosphate + Pyridoxal 5'-phosphate in the cytosol. Pyridoxal 5-phosphate synthase (EC 4.3.3.6), no gene assigned.
- ATP + L-Glutamate + TRNA (Glu) => AMP + L-Glutamyl-tRNA(Glu) + Diphosphate in the cytosol. Glutamyl-tRNA synthetase (EC 6.1.1.17, 6.1.1.24), encoded by ML_bin_9_GM000411.
- L-Glutamyl-tRNA(Glu) + H+ + NADPH => L-Glutamate 1-semialdehyde + NADP+ + TRNA (Glu) in the cytosol. Glutamyl-tRNA reductase (EC 1.2.1.70), no gene assigned.
- L-Glutamate 1-semialdehyde <=> 5-Amino-4-oxopentanoate in the cytosol. Glutamate-1-semialdehyde aminotransferase (EC 5.4.3.8), encoded by ML_bin_9_GM000602.
- L-Glutamate 1-semialdehyde + H2O + NADP+ => L-Glutamate + 2 H+ + NADPH in the cytosol. GSEALD, no gene assigned.
- Dihydropteroate + ATP + L-Glutamate => ADP + 7,8-Dihydrofolate + Phosphate in the cytosol. Dihydrofolate synthase (EC 6.3.2.12, 6.3.2.17), no gene assigned.
- H2O + Pyridoxal 5'-phosphate => Phosphate + Pyridoxal in the cytosol. Pyridoxal 5-phosphate phosphatase (EC 3.1.3.74), encoded by ML_bin_9_GM000655.
- ATP + Pyridoxal => ADP + H+ + Pyridoxal 5'-phosphate in the cytosol. Pyridoxal kinase (EC 2.7.1.35), no gene assigned.
- 4-amino-4-deoxychorismate => 4-Aminobenzoate + H+ + Pyruvate in the cytosol. 4-aminobenzoate synthase (EC 4.1.3.38), no gene assigned.
- Glyceraldehyde 3-phosphate + H+ + Pyruvate => CO2 + 1-deoxy-D-xylulose 5-phosphate in the cytosol. 1-deoxy-D-xylulose 5-phosphate synthase (EC 2.2.1.7), encoded by ML_bin_9_GM001981.
- 1-deoxy-D-xylulose 5-phosphate + H+ + NADPH => 2-C-methyl-D-erythritol 4-phosphate + NADP+ in the cytosol. 1-deoxy-D-xylulose reductoisomerase (EC 1.1.1.267), encoded by ML_bin_9_GM000329.
- 2-C-methyl-D-erythritol 4-phosphate + CTP + H+ => 4-(cytidine 5'-diphospho)-2-C-methyl-D-erythritol + Diphosphate in the cytosol. 2-C-methyl-D-erythritol 4-phosphate cytidylyltransferase (EC 2.7.7.60), encoded by ML_bin_9_GM001364.
- 5-amino-1-(5-phospho-D-ribosyl)imidazole + H2O + NAD+ => 4-Amino-2-methyl-5-phosphomethylpyrimidine + 2 Formate + 3 H+ + NADH in the cytosol. 4-amino-2-methyl-5-phosphomethylpyrimidine synthetase, no gene assigned.
- 4-Amino-2-methyl-5-phosphomethylpyrimidine + ATP => 2-Methyl-4-amino-5-hydroxymethylpyrimidine diphosphate + ADP in the cytosol. Phosphomethylpyrimidine kinase (EC 2.7.4.7), no gene assigned.
- 2-Methyl-4-amino-5-hydroxymethylpyrimidine diphosphate + 4-Methyl-5-(2-phosphoethyl)-thiazole + H+ => Diphosphate + Thiamin monophosphate in the cytosol. Thiamine-phosphate diphosphorylase (EC 2.5.1.3), no gene assigned.
- Thiamin monophosphate + ATP => ADP + Thiamine diphosphate in the cytosol. Thiamine-phosphate kinase (EC 2.7.4.16), no gene assigned.
- 2 H2O + Thiamine diphosphate => H+ + 2 Phosphate + Thiamin in the cytosol. Acidphosphatase (EC 3.1.3.2), no gene assigned.
- GTP + H2O => 2-Amino-4-hydroxy-6-(erythro-1,2,3-trihydroxypropyl)dihydropteridine triphosphate + Formate in the cytosol. GTP cyclohydrolase I (EC 3.5.4.16), no gene assigned.
- Chorismate => 4-Hydroxybenzoate + Pyruvate in the cytosol. Chorismate pyruvate lyase (EC 4.1.3.40), no gene assigned.
- D-Ribulose 5-phosphate => 3,4-dihydroxy-2-butanone 4-phosphate + Formate in the cytosol. 3,4-Dihydroxy-2-butanone-4-phosphate synthase (EC 4.1.99.12), no gene assigned.
- 4-(1-D-Ribitylamino)-5-aminouracil + 3,4-dihydroxy-2-butanone 4-phosphate => 6,7-Dimethyl-8-(1-D-ribityl)lumazine + 2 H2O + Phosphate in the cytosol. Riboflavin synthase (EC 2.5.1.78, 2.5.1.9), no gene assigned.
- 2 6,7-Dimethyl-8-(1-D-ribityl)lumazine => 4-(1-D-Ribitylamino)-5-aminouracil + Riboflavin C17H20N4O6 in the cytosol. Riboflavin synthase (EC 2.5.1.9), no gene assigned.
- ATP + Riboflavin C17H20N4O6 => ADP + FMN C17H19N4O9P + H+ in the cytosol. Riboflavin kinase (EC 2.7.1.26), encoded by ML_bin_9_GM000869.
- ATP + FMN C17H19N4O9P + H+ => FAD + Diphosphate in the cytosol. FMN adenylyltransferase (EC 2.7.7.2), encoded by ML_bin_9_GM000869.
- FMN C17H19N4O9P + H+ + NADPH => Reduced FMN + NADP+ in the cytosol. FMN reductase (EC 1.5.1.-, 1.5.1.38, 1.5.1.39), encoded by ML_bin_9_GM000994.
- Reduced FMN + NADH + O2 <=> H+ + Barbiturate + 5,6-Dimethylbenzimidazole + D-Erythrose 4-phosphate + H2O + NAD+ in the cytosol. MNXR18583, no gene assigned.
- GTP + 3 H2O => 2,5-Diamino-6-(ribosylamino)-4-(3H)-pyrimidinone 5'-phosphate + Formate + 2 H+ + Diphosphate in the cytosol. GTP cyclohydrolase II (25drapp) (EC 3.5.4.25), no gene assigned.
- 2,5-Diamino-6-(ribosylamino)-4-(3H)-pyrimidinone 5'-phosphate + H2O + H+ => 5-Amino-6-(5'-phosphoribosylamino)uracil + Ammonium in the cytosol. Diaminohydroxyphosphoribosylaminopryrimidine deaminase (25drapp) (EC 3.5.4.26), no gene assigned.
- 5-Amino-6-(5'-phosphoribosylamino)uracil + H+ + NADPH => 5-Amino-6-(5'-phosphoribitylamino)uracil + NADP+ in the cytosol. 5-amino-6-(5-phosphoribosylamino)uracil reductase (EC 1.1.1.193), no gene assigned.
- 5-Amino-6-(5'-phosphoribitylamino)uracil + H2O => 4-(1-D-Ribitylamino)-5-aminouracil + Phosphate in the cytosol. Pyrimidine phosphatase (EC 3.1.3.-, 3.1.3.104), no gene assigned.
- NAD+ + Pyridoxine 5'-phosphate => H+ + NADH + Pyridoxal 5'-phosphate in the cytosol. Pyridoxine 5'-phosphate oxidase (anaerboic, no gene assigned.